Phenylalanine metabolism in Yersinia enterocolitica subsp. palearctica serotype O:3 (strain DSM 13030 / CIP 106945 / Y11)
Subsystem of Path2Models BMID000000142626, a genome-scale metabolic model of Yersinia enterocolitica subsp. palearctica serotype O:3 (strain DSM 13030 / CIP 106945 / Y11). It holds 10 reactions and 8 genes.
The model assigns no subsystems; reactions are grouped by the KEGG pathway of their KEGG reaction, so a group may be only a fragment of its pathway. Arrows are two-way because the pipeline did not curate directions.

1. L-Phenylalanine:2-oxoglutarate aminotransferase, EC 2.6.1.1, 2.6.1.24, 2.6.1.42, 2.6.1.5, 2.6.1.57, 2.6.1.58, 2.6.1.60, 2.6.1.7, 2.6.1.9
   2-oxoglutarate + L-phenylalanine <-> keto-phenylpyruvate + L-glutamate  (intracellular)
   Genes: Y11_RS12970 [Y11_27521] or hisC [Y11_16541] or Y11_RS10600 [Y11_22481]

2. D-phenylalanine:acceptor oxidoreductase (deaminating), EC 1.4.99.1
   H2O + D-phenylalanine zwitterion + an oxidized electron acceptor <-> NH4(+) + keto-phenylpyruvate + AH2  (intracellular)
   Genes: Y11_RS05285 [Y11_11421]

3. L-phenylalanine:NAD+ oxidoreductase (deaminating), EC 1.4.1.20, 1.4.1.9
   H2O + NAD(+) + L-phenylalanine <-> H(+) + NADH(2-) + NH4(+) + keto-phenylpyruvate  (intracellular)
   Genes: hisC [Y11_16541] or Y11_RS10600 [Y11_22481] or Y11_RS12970 [Y11_27521]

4. trans-cinnamate,NADH:oxygen oxidoreductase (2,3-hydroxylating), EC 1.14.12.19
   H(+) + NADH(2-) + dioxygen + (2E)-3-phenylprop-2-enoate <-> (2E)-3-(cis-5,6-dihydroxycyclohexa-1,3-dien-1-yl)prop-2-enoate + NAD(+)  (intracellular)
   Genes: Y11_RS10930 [Y11_23181]

5. 3-phenylpropanoate,NADH:oxygen oxidoreductase (2,3-hydroxylating), EC 1.14.12.19
   H(+) + NADH(2-) + 3-phenylpropionate + dioxygen <-> 3-(cis-5,6-dihydroxycyclohexa-1,3-dienyl)propanoate + NAD(+)  (intracellular)
   Genes: Y11_RS10930 [Y11_23181]

6. acetaldehyde:NAD+ oxidoreductase (CoA-acetylating), EC 1.2.1.10
   H(+) + NADH(2-) + acetyl-CoA(4-) <-> CoA + acetaldehyde + NAD(+)  (intracellular)
   Genes: adhE [Y11_11021]

7. (S)-3-hydroxyacyl-CoA:NAD+ oxidoreductase, EC 1.1.1.157, 1.1.1.35
   H(+) + NADH(2-) + 3-oxoadipyl-CoA(5-) <-> 3-hydroxyadipyl-CoA + NAD(+)  (intracellular)
   Genes: fadJ [Y11_01441] or fadB [Y11_34751]

8. (3S)-3-hydroxyacyl-CoA hydro-lyase, EC 4.2.1.17
   H2O + 2,3-didehydroadipoyl-CoA <-> 3-hydroxyadipyl-CoA  (intracellular)
   Genes: fadJ [Y11_01441] or fadB [Y11_34751]

9. L-Phenylalanine:oxygen oxidoreductase (deaminating), EC 1.4.3.2
   H2O + dioxygen + L-phenylalanine <-> NH4(+) + keto-phenylpyruvate + hydrogen peroxide  (intracellular)
   Genes: hisC [Y11_16541] or Y11_RS10600 [Y11_22481] or Y11_RS12970 [Y11_27521]

10. L-phenylalanine:pyruvate aminotransferase, EC 2.6.1.58
   pyruvate + L-phenylalanine <-> keto-phenylpyruvate + L-alanine zwitterion  (intracellular)
   Genes: hisC [Y11_16541] or Y11_RS10600 [Y11_22481] or Y11_RS12970 [Y11_27521]